Pathway: Biosynthesis of secondary metabolites - Moraxella catarrhalis 25239 (part 1 of 2)
KEGG pathway mcat01110
Organism: Moraxella catarrhalis 25239 (Prokaryotes > Bacteria > other Gammaproteobacteria > Moraxella)
The steps and any description are KEGG's general ones. This genome's genes are matched to them by orthology.
Class: Pathway map

[Valine/isoleucine biosynthesis, pyruvate => valine / 2-oxobutanoate => isoleucine (module M00019, complete in this genome)]
(1) Pyruvate <=> (S)-2-Acetolactate. (S)-2-Acetolactate + CO2 <=> 2 Pyruvate (R00226, EC 2.2.1.6). Catalysed by acetolactate synthase I/II/III large subunit: ilvI (MC25239_01480); acetolactate synthase I/III small subunit: ilvH (MC25239_01479).
(2) (S)-2-Acetolactate <=> 3-Hydroxy-3-methyl-2-oxobutanoic acid (R05071, EC 1.1.1.86). Catalysed by ketol-acid reductoisomerase: ilvC (MC25239_01478).
(3) 3-Hydroxy-3-methyl-2-oxobutanoic acid <=> (R)-2,3-Dihydroxy-3-methylbutanoate. (R)-2,3-Dihydroxy-3-methylbutanoate + NADP+ <=> 3-Hydroxy-3-methyl-2-oxobutanoic acid + NADPH + H+ (R04440, EC 1.1.1.86). Catalysed by ketol-acid reductoisomerase: ilvC.
  Alternative to steps 2-3: (S)-2-Acetolactate => (R)-2,3-Dihydroxy-3-methylbutanoate. (R)-2,3-Dihydroxy-3-methylbutanoate + NADP+ <=> (S)-2-Acetolactate + NADPH + H+ (R04439, EC 1.1.1.86). Catalysed by ketol-acid reductoisomerase: ilvC.
(4) (R)-2,3-Dihydroxy-3-methylbutanoate <=> 3-Methyl-2-oxobutanoic acid. (R)-2,3-Dihydroxy-3-methylbutanoate <=> 3-Methyl-2-oxobutanoic acid + H2O (R04441, EC 4.2.1.9). Catalysed by dihydroxy-acid dehydratase: ilvD (MC25239_00481).
(5) 3-Methyl-2-oxobutanoic acid <=> L-Valine. L-Valine + 2-Oxoglutarate <=> 3-Methyl-2-oxobutanoic acid + L-Glutamate (R01214, EC 2.6.1.42). Catalysed by branched-chain amino acid aminotransferase: ilvE (MC25239_01112).
(6) New starting compound: 2-Oxobutanoate <=> (S)-2-Aceto-2-hydroxybutanoate. Pyruvate + 2-Oxobutanoate <=> (S)-2-Aceto-2-hydroxybutanoate + CO2 (R08648, EC 2.2.1.6). Catalysed by acetolactate synthase I/II/III large subunit: ilvI; acetolactate synthase I/III small subunit: ilvH.
(7) (S)-2-Aceto-2-hydroxybutanoate <=> (R)-3-Hydroxy-3-methyl-2-oxopentanoate (R05069, EC 1.1.1.86). Catalysed by ketol-acid reductoisomerase: ilvC.
(8) (R)-3-Hydroxy-3-methyl-2-oxopentanoate <=> (R)-2,3-Dihydroxy-3-methylpentanoate. (R)-2,3-Dihydroxy-3-methylpentanoate + NADP+ <=> (R)-3-Hydroxy-3-methyl-2-oxopentanoate + NADPH + H+ (R05068, EC 1.1.1.86). Catalysed by ketol-acid reductoisomerase: ilvC.
(9) (R)-2,3-Dihydroxy-3-methylpentanoate <=> (S)-3-Methyl-2-oxopentanoic acid. (R)-2,3-Dihydroxy-3-methylpentanoate <=> (S)-3-Methyl-2-oxopentanoic acid + H2O (R05070, EC 4.2.1.9). Catalysed by dihydroxy-acid dehydratase: ilvD.
(10) (S)-3-Methyl-2-oxopentanoic acid <=> L-Isoleucine. L-Isoleucine + 2-Oxoglutarate <=> (S)-3-Methyl-2-oxopentanoic acid + L-Glutamate (R02199, EC 2.6.1.42). Catalysed by branched-chain amino acid aminotransferase: ilvE.

[Heme biosynthesis, plants and bacteria, glutamate => heme (module M00121, complete in this genome)]
(1) L-Glutamate <=> L-Glutamyl-tRNA(Glu). tRNA(Glu) + L-Glutamate + ATP <=> L-Glutamyl-tRNA(Glu) + Diphosphate + AMP (R05578, EC 6.1.1.17). Catalysed by glutamyl-tRNA synthetase: gltX (MC25239_01693).
(2) L-Glutamyl-tRNA(Glu) <=> (S)-4-Amino-5-oxopentanoate. L-Glutamyl-tRNA(Glu) + NADPH + H+ <=> (S)-4-Amino-5-oxopentanoate + tRNA(Glu) + NADP+ (R04109, EC 1.2.1.70). Catalysed by glutamyl-tRNA reductase: hemA (MC25239_00218).
(3) (S)-4-Amino-5-oxopentanoate <=> 5-Aminolevulinate. 5-Aminolevulinate <=> (S)-4-Amino-5-oxopentanoate (R02272, EC 5.4.3.8). Catalysed by glutamate-1-semialdehyde 2,1-aminomutase: hemL (MC25239_00238).
(4) 5-Aminolevulinate <=> Porphobilinogen. 2 5-Aminolevulinate <=> Porphobilinogen + 2 H2O (R00036, EC 4.2.1.24). Catalysed by porphobilinogen synthase: hemB (MC25239_00472).
(5) Porphobilinogen <=> Hydroxymethylbilane. 4 Porphobilinogen + H2O <=> Hydroxymethylbilane + 4 Ammonia (R00084, EC 2.5.1.61). Catalysed by hydroxymethylbilane synthase: hemC (MC25239_00058).
(6) Hydroxymethylbilane <=> Uroporphyrinogen III. Hydroxymethylbilane <=> Uroporphyrinogen III + H2O (R03165, EC 4.2.1.75). Catalysed by uroporphyrinogen-III synthase: MC25239_00059.
(7) Uroporphyrinogen III <=> Coproporphyrinogen III. Uroporphyrinogen III <=> Coproporphyrinogen III + 4 CO2 (R03197, EC 4.1.1.37). Catalysed by uroporphyrinogen decarboxylase: hemE (MC25239_01187).
(8) Coproporphyrinogen III <=> Protoporphyrinogen IX. Coproporphyrinogen III + Oxygen <=> Protoporphyrinogen IX + 2 CO2 + 2 H2O (R03220, EC 1.3.3.3). Catalysed by coproporphyrinogen III oxidase: hemF (MC25239_01369). Alternatively: Coproporphyrinogen III + 2 S-Adenosyl-L-methionine <=> Protoporphyrinogen IX + 2 CO2 + 2 L-Methionine + 2 5'-Deoxyadenosine (R06895, EC 1.3.98.3). Catalysed by oxygen-independent coproporphyrinogen III oxidase: hemN_2 (MC25239_01535).
(9) Protoporphyrinogen IX => Protoporphyrin. Protoporphyrinogen IX + 3 Acceptor <=> Protoporphyrin + 3 Reduced acceptor (R12605, EC 1.3.99.-). Catalysed by protoporphyrinogen IX oxidase: MC25239_00433.
(10) Protoporphyrin <=> Heme. Protoporphyrin + Fe2+ <=> Heme + 2 H+ (R00310, EC 4.98.1.1). Catalysed by protoporphyrin/coproporphyrin ferrochelatase: hemH (MC25239_00346).

[Histidine biosynthesis, PRPP => histidine (module M00026, complete in this genome)]
(1) 5-Phospho-alpha-D-ribose 1-diphosphate <=> 1-(5-Phospho-D-ribosyl)-ATP. 1-(5-Phospho-D-ribosyl)-ATP + Diphosphate <=> ATP + 5-Phospho-alpha-D-ribose 1-diphosphate (R01071, EC 2.4.2.17). Catalysed by ATP phosphoribosyltransferase: hisG (MC25239_01662); ATP phosphoribosyltransferase regulatory subunit: hisZ (MC25239_00816).
(2) 1-(5-Phospho-D-ribosyl)-ATP <=> Phosphoribosyl-AMP. 1-(5-Phospho-D-ribosyl)-ATP + H2O <=> Phosphoribosyl-AMP + Diphosphate (R04035, EC 3.6.1.31). Catalysed by phosphoribosyl-AMP cyclohydrolase / phosphoribosyl-ATP pyrophosphohydrolase: hisE (MC25239_00165).
(3) Phosphoribosyl-AMP <=> 5-(5-Phospho-D-ribosylaminoformimino)-1-(5-phosphoribosyl)-imidazole-4-carboxamide. Phosphoribosyl-AMP + H2O <=> 5-(5-Phospho-D-ribosylaminoformimino)-1-(5-phosphoribosyl)-imidazole-4-carboxamide (R04037, EC 3.5.4.19). Catalysed by phosphoribosyl-AMP cyclohydrolase / phosphoribosyl-ATP pyrophosphohydrolase: hisE.
(4) 5-(5-Phospho-D-ribosylaminoformimino)-1-(5-phosphoribosyl)-imidazole-4-carboxamide <=> N-(5'-Phospho-D-1'-ribulosylformimino)-5-amino-1-(5''-phospho-D-ribosyl)-4-imidazolecarboxamide (R04640, EC 5.3.1.16). Catalysed by phosphoribosylformimino-5-aminoimidazole carboxamide ribotide isomerase: hisA (MC25239_01416).
(5) N-(5'-Phospho-D-1'-ribulosylformimino)-5-amino-1-(5''-phospho-D-ribosyl)-4-imidazolecarboxamide <=> D-erythro-1-(Imidazol-4-yl)glycerol 3-phosphate. N-(5'-Phospho-D-1'-ribulosylformimino)-5-amino-1-(5''-phospho-D-ribosyl)-4-imidazolecarboxamide + L-Glutamine <=> D-erythro-1-(Imidazol-4-yl)glycerol 3-phosphate + 1-(5'-Phosphoribosyl)-5-amino-4-imidazolecarboxamide + L-Glutamate (R04558, EC 4.3.2.10). Catalysed by imidazole glycerol-phosphate synthase subunit HisF: hisF (MC25239_01702); imidazole glycerol-phosphate synthase subunit HisH: hisH1 (MC25239_01761).
(6) D-erythro-1-(Imidazol-4-yl)glycerol 3-phosphate <=> 3-(Imidazol-4-yl)-2-oxopropyl phosphate. D-erythro-1-(Imidazol-4-yl)glycerol 3-phosphate <=> 3-(Imidazol-4-yl)-2-oxopropyl phosphate + H2O (R03457, EC 4.2.1.19). Catalysed by imidazoleglycerol-phosphate dehydratase: hisB (MC25239_01760).
(7) 3-(Imidazol-4-yl)-2-oxopropyl phosphate <=> L-Histidinol phosphate. L-Histidinol phosphate + 2-Oxoglutarate <=> 3-(Imidazol-4-yl)-2-oxopropyl phosphate + L-Glutamate (R03243, EC 2.6.1.9). Catalysed by histidinol-phosphate aminotransferase: hisC (MC25239_01660).
(8) L-Histidinol phosphate <=> L-Histidinol. Reaction R03013. No gene is listed for this step.
(9) L-Histidinol <=> L-Histidinal. L-Histidinol + NAD+ <=> L-Histidinal + NADH + H+ (R03012, EC 1.1.1.23). Catalysed by histidinol dehydrogenase: hisD (MC25239_01661).
(10) L-Histidinal <=> L-Histidine. L-Histidinal + H2O + NAD+ <=> L-Histidine + NADH + H+ (R01163, EC 1.1.1.23). Catalysed by histidinol dehydrogenase: hisD.

[Siroheme biosynthesis, glutamyl-tRNA => siroheme (module M00846, complete in this genome)]
(1) L-Glutamyl-tRNA(Glu) <=> (S)-4-Amino-5-oxopentanoate. Reaction R04109 (hemA), as in step 2 of module M00121.
(2) (S)-4-Amino-5-oxopentanoate <=> 5-Aminolevulinate. Reaction R02272 (hemL), as in step 3 of module M00121.
(3) 5-Aminolevulinate <=> Porphobilinogen. Reaction R00036 (hemB), as in step 4 of module M00121.
(4) Porphobilinogen <=> Hydroxymethylbilane. Reaction R00084 (hemC), as in step 5 of module M00121.
(5) Hydroxymethylbilane <=> Uroporphyrinogen III. Reaction R03165 (MC25239_00059), as in step 6 of module M00121.
(6) Uroporphyrinogen III <=> Precorrin 2. 2 S-Adenosyl-L-methionine + Uroporphyrinogen III <=> 2 S-Adenosyl-L-homocysteine + Precorrin 2 (R03194, EC 2.1.1.107). Catalysed by uroporphyrin-III C-methyltransferase / precorrin-2 dehydrogenase / sirohydrochlorin ferrochelatase: cysG (MC25239_01107).
(7) Precorrin 2 <=> Sirohydrochlorin. Precorrin 2 + NAD+ <=> Sirohydrochlorin + NADH + H+ (R03947, EC 1.3.1.76). Catalysed by uroporphyrin-III C-methyltransferase / precorrin-2 dehydrogenase / sirohydrochlorin ferrochelatase: cysG.
(8) Sirohydrochlorin <=> Siroheme. Siroheme + 2 H+ <=> Fe2+ + Sirohydrochlorin (R02864, EC 4.99.1.4). Catalysed by uroporphyrin-III C-methyltransferase / precorrin-2 dehydrogenase / sirohydrochlorin ferrochelatase: cysG.

[Shikimate pathway, phosphoenolpyruvate + erythrose-4P => chorismate (module M00022, complete in this genome)]
(1) Phosphoenolpyruvate + D-Erythrose 4-phosphate <=> 2-Dehydro-3-deoxy-D-arabino-heptonate 7-phosphate. Phosphoenolpyruvate + D-Erythrose 4-phosphate + H2O <=> 2-Dehydro-3-deoxy-D-arabino-heptonate 7-phosphate + Orthophosphate (R01826, EC 2.5.1.54). Catalysed by 3-deoxy-7-phosphoheptulonate synthase: aroF (MC25239_01135).
(2) 2-Dehydro-3-deoxy-D-arabino-heptonate 7-phosphate <=> 3-Dehydroquinate. 2-Dehydro-3-deoxy-D-arabino-heptonate 7-phosphate <=> 3-Dehydroquinate + Orthophosphate (R03083, EC 4.2.3.4). Catalysed by 3-dehydroquinate synthase: aroB (MC25239_01391).
(3) 3-Dehydroquinate <=> 3-Dehydroshikimate. 3-Dehydroquinate <=> 3-Dehydroshikimate + H2O (R03084, EC 4.2.1.10). Catalysed by 3-dehydroquinate dehydratase II: aroQ (MC25239_01078).
(4) 3-Dehydroshikimate <=> Shikimate. Shikimate + NADP+ <=> 3-Dehydroshikimate + NADPH + H+ (R02413, EC 1.1.1.25). Catalysed by shikimate dehydrogenase: aroE (MC25239_00257).
(5) Shikimate <=> Shikimate 3-phosphate. ATP + Shikimate <=> ADP + Shikimate 3-phosphate (R02412, EC 2.7.1.71). Catalysed by shikimate kinase: aroK (MC25239_01392).
(6) Shikimate 3-phosphate <=> 5-O-(1-Carboxyvinyl)-3-phosphoshikimate. Phosphoenolpyruvate + Shikimate 3-phosphate <=> Orthophosphate + 5-O-(1-Carboxyvinyl)-3-phosphoshikimate (R03460, EC 2.5.1.19). Catalysed by cyclohexadieny/prephenate dehydrogenase / 3-phosphoshikimate 1-carboxyvinyltransferase: aroA (MC25239_00892).
(7) 5-O-(1-Carboxyvinyl)-3-phosphoshikimate <=> Chorismate. 5-O-(1-Carboxyvinyl)-3-phosphoshikimate <=> Chorismate + Orthophosphate (R01714, EC 4.2.3.5). Catalysed by chorismate synthase: aroC (MC25239_01129).

[Tryptophan biosynthesis, chorismate => tryptophan (module M00023, complete in this genome)]
(1) Chorismate <=> Anthranilate. Chorismate + Ammonia <=> Anthranilate + Pyruvate + H2O (R00985, EC 4.1.3.27). Catalysed by anthranilate synthase component I: trpE (MC25239_00266); anthranilate synthase component II: trpG (MC25239_00859). Alternatively: Chorismate + L-Glutamine <=> Anthranilate + Pyruvate + L-Glutamate (R00986, EC 4.1.3.27). Catalysed by anthranilate synthase component I: trpE; anthranilate synthase component II: trpG.
(2) Anthranilate <=> N-(5-Phospho-D-ribosyl)anthranilate. N-(5-Phospho-D-ribosyl)anthranilate + Diphosphate <=> Anthranilate + 5-Phospho-alpha-D-ribose 1-diphosphate (R01073, EC 2.4.2.18). Catalysed by anthranilate phosphoribosyltransferase: trpD2 (MC25239_00858).
(3) N-(5-Phospho-D-ribosyl)anthranilate <=> 1-(2-Carboxyphenylamino)-1-deoxy-D-ribulose 5-phosphate (R03509, EC 5.3.1.24). Catalysed by phosphoribosylanthranilate isomerase: trpF (MC25239_01381).
(4) 1-(2-Carboxyphenylamino)-1-deoxy-D-ribulose 5-phosphate <=> Indoleglycerol phosphate. 1-(2-Carboxyphenylamino)-1-deoxy-D-ribulose 5-phosphate <=> Indoleglycerol phosphate + CO2 + H2O (R03508, EC 4.1.1.48). Catalysed by indole-3-glycerol phosphate synthase: trpC (MC25239_00857).
(5) Indoleglycerol phosphate <=> L-Tryptophan. L-Serine + Indoleglycerol phosphate <=> L-Tryptophan + D-Glyceraldehyde 3-phosphate + H2O (R02722, EC 4.2.1.20). Catalysed by tryptophan synthase alpha chain: trpA (MC25239_01379); tryptophan synthase beta chain: trpB (MC25239_01380).

[Glyoxylate cycle (module M00012, complete in this genome)]
(1) Acetyl-CoA + Oxaloacetate <=> Citrate. Citrate + CoA <=> Acetyl-CoA + H2O + Oxaloacetate (R00351, EC 2.3.3.1). Catalysed by citrate synthase: gltA (MC25239_00107).
(2) Citrate <=> cis-Aconitate. Citrate <=> cis-Aconitate + H2O (R01325, EC 4.2.1.3). Catalysed by aconitate hydratase 2 / 2-methylisocitrate dehydratase: acnB (MC25239_00411).
(3) cis-Aconitate <=> Isocitrate. Isocitrate <=> cis-Aconitate + H2O (R01900, EC 4.2.1.3). Catalysed by aconitate hydratase 2 / 2-methylisocitrate dehydratase: acnB.
(4) Isocitrate <=> Glyoxylate. Isocitrate <=> Succinate + Glyoxylate (R00479, EC 4.1.3.1). Catalysed by isocitrate/methylisocitrate lyase: MC25239_01548.
(5) Acetyl-CoA + Glyoxylate <=> (S)-Malate. (S)-Malate + CoA <=> Acetyl-CoA + H2O + Glyoxylate (R00472, EC 2.3.3.9). Catalysed by malate synthase: glcB (MC25239_01547).
(6) (S)-Malate <=> Oxaloacetate. (S)-Malate + NAD+ <=> Oxaloacetate + NADH + H+ (R00342, EC 1.1.1.37). Catalysed by malate dehydrogenase: mdh (MC25239_01399).

[Threonine biosynthesis, aspartate => homoserine => threonine (module M00018, complete in this genome)]
(1) L-Aspartate <=> 4-Phospho-L-aspartate. ATP + L-Aspartate <=> ADP + 4-Phospho-L-aspartate (R00480, EC 2.7.2.4). Catalysed by aspartate kinase: lysC (MC25239_00583).
(2) 4-Phospho-L-aspartate <=> L-Aspartate 4-semialdehyde. L-Aspartate 4-semialdehyde + Orthophosphate + NADP+ <=> 4-Phospho-L-aspartate + NADPH + H+ (R02291, EC 1.2.1.11). Catalysed by aspartate-semialdehyde dehydrogenase: asd (MC25239_01205).
(3) L-Aspartate 4-semialdehyde <=> L-Homoserine. L-Homoserine + NAD+ <=> L-Aspartate 4-semialdehyde + NADH + H+ (R01773, EC 1.1.1.3). Catalysed by homoserine dehydrogenase: hom (MC25239_00502). Alternatively: L-Homoserine + NADP+ <=> L-Aspartate 4-semialdehyde + NADPH + H+ (R01775, EC 1.1.1.3). Catalysed by homoserine dehydrogenase: hom.
(4) L-Homoserine <=> O-Phospho-L-homoserine. ATP + L-Homoserine <=> ADP + O-Phospho-L-homoserine (R01771, EC 2.7.1.39). Catalysed by homoserine kinase type II: thrB (MC25239_01701).
(5) O-Phospho-L-homoserine <=> L-Threonine. O-Phospho-L-homoserine + H2O <=> L-Threonine + Orthophosphate (R01466, EC 4.2.3.1). Catalysed by threonine synthase: thrC (MC25239_00032).

[Leucine biosynthesis, 2-oxoisovalerate => 2-oxoisocaproate (module M00432, complete in this genome)]
(1) 3-Methyl-2-oxobutanoic acid + Acetyl-CoA <=> alpha-Isopropylmalate. alpha-Isopropylmalate + CoA <=> Acetyl-CoA + 3-Methyl-2-oxobutanoic acid + H2O (R01213, EC 2.3.3.13). Catalysed by 2-isopropylmalate synthase: leuA (MC25239_01170).
(2) alpha-Isopropylmalate <=> (2R,3S)-3-Isopropylmalate. alpha-Isopropylmalate <=> 2-Isopropylmaleate + H2O (R03968, EC 4.2.1.33). Catalysed by 3-isopropylmalate/(R)-2-methylmalate dehydratase large subunit: leuC (MC25239_01014); 3-isopropylmalate/(R)-2-methylmalate dehydratase small subunit: leuD1 (MC25239_01013). Then: (2R,3S)-3-Isopropylmalate <=> 2-Isopropylmaleate + H2O (R04001, EC 4.2.1.33). Catalysed by 3-isopropylmalate/(R)-2-methylmalate dehydratase large subunit: leuC; 3-isopropylmalate/(R)-2-methylmalate dehydratase small subunit: leuD1.
(3) (2R,3S)-3-Isopropylmalate => 4-Methyl-2-oxopentanoate. (2R,3S)-3-Isopropylmalate + NAD+ <=> (2S)-2-Isopropyl-3-oxosuccinate + NADH + H+ (R04426, EC 1.1.1.85). Catalysed by 3-isopropylmalate dehydrogenase: leuB (MC25239_01011). Then: 4-Methyl-2-oxopentanoate + CO2 <=> (2S)-2-Isopropyl-3-oxosuccinate (R01652). Non-enzymatic.

[Phenylalanine biosynthesis, chorismate => phenylpyruvate => phenylalanine (module M00024, complete in this genome)]
(1) Chorismate <=> Prephenate (R01715, EC 5.4.99.5). Catalysed by chorismate mutase / prephenate dehydratase: pheA (MC25239_00891).
(2) Prephenate <=> Phenylpyruvate. Prephenate <=> Phenylpyruvate + H2O + CO2 (R01373, EC 4.2.1.51). Catalysed by chorismate mutase / prephenate dehydratase: pheA.
(3) Phenylpyruvate <=> L-Phenylalanine. L-Phenylalanine + 2-Oxoglutarate <=> Phenylpyruvate + L-Glutamate (R00694, EC 2.6.1.57, 2.6.1.9). Catalysed by histidinol-phosphate aminotransferase: hisC; aromatic-amino-acid transaminase: tyrB (MC25239_01729).

[Tyrosine biosynthesis, chorismate => arogenate => tyrosine (module M00040, complete in this genome)]
(1) Chorismate <=> Prephenate. Reaction R01715 (pheA), as in step 1 of module M00024.
(2) Prephenate <=> L-Arogenate. Oxaloacetate + L-Arogenate <=> L-Aspartate + Prephenate (R01731, EC 2.6.1.57). Catalysed by aromatic-amino-acid transaminase: tyrB.
(3) L-Arogenate <=> L-Tyrosine. L-Arogenate + NAD+ <=> L-Tyrosine + CO2 + NADH + H+ (R00732, EC 1.3.1.43). Catalysed by cyclohexadieny/prephenate dehydrogenase / 3-phosphoshikimate 1-carboxyvinyltransferase: aroA.

[Cysteine biosynthesis, serine => cysteine (module M00021, complete in this genome)]
(1) L-Serine <=> O-Acetyl-L-serine. L-Serine + Acetyl-CoA <=> O-Acetyl-L-serine + CoA (R00586, EC 2.3.1.30). Catalysed by serine O-acetyltransferase: cysE (MC25239_01152).
(2) O-Acetyl-L-serine + Hydrogen sulfide <=> L-Cysteine. O-Acetyl-L-serine + Hydrogen sulfide <=> L-Cysteine + Acetate (R00897, EC 2.5.1.47). Catalysed by cysteine synthase: cysK (MC25239_01747).

[Riboflavin biosynthesis, plants and bacteria, GTP => riboflavin/FMN/FAD (module M00125, partly present)]
(1) GTP <=> 2,5-Diamino-6-(5-phospho-D-ribosylamino)pyrimidin-4(3H)-one. GTP + 4 H2O <=> Formate + 2,5-Diamino-6-(5-phospho-D-ribosylamino)pyrimidin-4(3H)-one + 2 Orthophosphate (R00425, EC 3.5.4.25). Catalysed by GTP cyclohydrolase II: ribA (MC25239_01368); 3,4-dihydroxy 2-butanone 4-phosphate synthase / GTP cyclohydrolase II: ribBA (MC25239_00028).
(2) 2,5-Diamino-6-(5-phospho-D-ribosylamino)pyrimidin-4(3H)-one <=> 5-Amino-6-(5'-phosphoribosylamino)uracil. 2,5-Diamino-6-(5-phospho-D-ribosylamino)pyrimidin-4(3H)-one + H2O <=> 5-Amino-6-(5'-phosphoribosylamino)uracil + Ammonia (R03459, EC 3.5.4.26). Catalysed by diaminohydroxyphosphoribosylaminopyrimidine deaminase / 5-amino-6-(5-phosphoribosylamino)uracil reductase: ribD (MC25239_00036).
(3) 5-Amino-6-(5'-phosphoribosylamino)uracil <=> 5-Amino-6-(5'-phospho-D-ribitylamino)uracil. 5-Amino-6-(5'-phospho-D-ribitylamino)uracil + NADP+ <=> 5-Amino-6-(5'-phosphoribosylamino)uracil + NADPH + H+ (R03458, EC 1.1.1.193). Catalysed by diaminohydroxyphosphoribosylaminopyrimidine deaminase / 5-amino-6-(5-phosphoribosylamino)uracil reductase: ribD.
(4) 5-Amino-6-(5'-phospho-D-ribitylamino)uracil <=> 5-Amino-6-(1-D-ribitylamino)uracil. Reaction R07280. No gene is listed for this step.
(5) New starting compound: D-Ribulose 5-phosphate <=> L-3,4-Dihydroxybutan-2-one 4-phosphate. D-Ribulose 5-phosphate <=> L-3,4-Dihydroxybutan-2-one 4-phosphate + Formate (R07281, EC 4.1.99.12). Catalysed by 3,4-dihydroxy 2-butanone 4-phosphate synthase / GTP cyclohydrolase II: ribBA.
(6) 5-Amino-6-(1-D-ribitylamino)uracil + L-3,4-Dihydroxybutan-2-one 4-phosphate <=> 6,7-Dimethyl-8-(D-ribityl)lumazine. 5-Amino-6-(1-D-ribitylamino)uracil + L-3,4-Dihydroxybutan-2-one 4-phosphate <=> 6,7-Dimethyl-8-(D-ribityl)lumazine + 2 H2O + Orthophosphate (R04457, EC 2.5.1.78). Catalysed by 6,7-dimethyl-8-ribityllumazine synthase: ribH (MC25239_01703).
(7) 6,7-Dimethyl-8-(D-ribityl)lumazine <=> Riboflavin. 2 6,7-Dimethyl-8-(D-ribityl)lumazine <=> Riboflavin + 5-Amino-6-(1-D-ribitylamino)uracil (R00066, EC 2.5.1.9). Catalysed by riboflavin synthase: ribE (MC25239_00035).
(8) Riboflavin <=> FMN. ATP + Riboflavin <=> ADP + FMN (R00549, EC 2.7.1.26). Catalysed by riboflavin kinase / FMN adenylyltransferase: ribF (MC25239_00364).
(9) FMN <=> FAD. ATP + FMN <=> Diphosphate + FAD (R00161, EC 2.7.7.2). Catalysed by riboflavin kinase / FMN adenylyltransferase: ribF.

[C5 isoprenoid biosynthesis, non-mevalonate pathway (module M00096, partly present)]
(1) D-Glyceraldehyde 3-phosphate + Pyruvate <=> 1-Deoxy-D-xylulose 5-phosphate. Pyruvate + D-Glyceraldehyde 3-phosphate <=> 1-Deoxy-D-xylulose 5-phosphate + CO2 (R05636, EC 2.2.1.7). Catalysed by 1-deoxy-D-xylulose-5-phosphate synthase: dxs (MC25239_01367).
(2) 1-Deoxy-D-xylulose 5-phosphate <=> 2-C-Methyl-D-erythritol 4-phosphate. 2-C-Methyl-D-erythritol 4-phosphate + NADP+ <=> 1-Deoxy-D-xylulose 5-phosphate + NADPH + H+ (R05688, EC 1.1.1.267). Catalysed by 1-deoxy-D-xylulose-5-phosphate reductoisomerase: dxr (MC25239_00548).
(3) 2-C-Methyl-D-erythritol 4-phosphate <=> 4-(Cytidine 5'-diphospho)-2-C-methyl-D-erythritol. 2-C-Methyl-D-erythritol 4-phosphate + CTP <=> 4-(Cytidine 5'-diphospho)-2-C-methyl-D-erythritol + Diphosphate (R05633, EC 2.7.7.60). Catalysed by 2-C-methyl-D-erythritol 4-phosphate cytidylyltransferase: ispD (MC25239_01279).
(4) 4-(Cytidine 5'-diphospho)-2-C-methyl-D-erythritol <=> 2-Phospho-4-(cytidine 5'-diphospho)-2-C-methyl-D-erythritol. 4-(Cytidine 5'-diphospho)-2-C-methyl-D-erythritol + ATP <=> 2-Phospho-4-(cytidine 5'-diphospho)-2-C-methyl-D-erythritol + ADP (R05634, EC 2.7.1.148). Catalysed by 4-diphosphocytidyl-2-C-methyl-D-erythritol kinase: ispE (MC25239_00215).
(5) 2-Phospho-4-(cytidine 5'-diphospho)-2-C-methyl-D-erythritol <=> 2-C-Methyl-D-erythritol 2,4-cyclodiphosphate. 2-Phospho-4-(cytidine 5'-diphospho)-2-C-methyl-D-erythritol <=> 2-C-Methyl-D-erythritol 2,4-cyclodiphosphate + CMP (R05637, EC 4.6.1.12). Catalysed by 2-C-methyl-D-erythritol 2,4-cyclodiphosphate synthase: ispF (MC25239_00591).
(6) 2-C-Methyl-D-erythritol 2,4-cyclodiphosphate <=> 1-Hydroxy-2-methyl-2-butenyl 4-diphosphate. 2-C-Methyl-D-erythritol 2,4-cyclodiphosphate + 2 Reduced ferredoxin <=> 1-Hydroxy-2-methyl-2-butenyl 4-diphosphate + H2O + 2 Oxidized ferredoxin (R08689, EC 1.17.7.1). Catalysed by (E)-4-hydroxy-3-methylbut-2-enyl-diphosphate synthase: ispG (MC25239_01144). Alternatively: 1-Hydroxy-2-methyl-2-butenyl 4-diphosphate + H2O + Oxidized flavodoxin <=> 2-C-Methyl-D-erythritol 2,4-cyclodiphosphate + Reduced flavodoxin (R10859, EC 1.17.7.3). Catalysed by (E)-4-hydroxy-3-methylbut-2-enyl-diphosphate synthase: ispG.
(7) 1-Hydroxy-2-methyl-2-butenyl 4-diphosphate <=> Isopentenyl diphosphate. 1-Hydroxy-2-methyl-2-butenyl 4-diphosphate + 2 Reduced ferredoxin + 2 H+ <=> Isopentenyl diphosphate + 2 Oxidized ferredoxin + H2O (R05884, EC 1.17.7.4). Catalysed by 4-hydroxy-3-methylbut-2-en-1-yl diphosphate reductase: ispH (MC25239_00375).
(8) Isopentenyl diphosphate <=> Dimethylallyl diphosphate. Reaction R01123. No gene is listed for this step.

[Lysine biosynthesis, DAP aminotransferase pathway, aspartate => lysine (module M00527, partly present)]
(1) L-Aspartate <=> 4-Phospho-L-aspartate. Reaction R00480 (lysC), as in step 1 of module M00018.
(2) 4-Phospho-L-aspartate <=> L-Aspartate 4-semialdehyde. Reaction R02291 (asd), as in step 2 of module M00018.
(3) L-Aspartate 4-semialdehyde <=> (2S,4S)-4-Hydroxy-2,3,4,5-tetrahydrodipicolinate. L-Aspartate 4-semialdehyde + Pyruvate <=> (2S,4S)-4-Hydroxy-2,3,4,5-tetrahydrodipicolinate + H2O (R10147, EC 4.3.3.7). Catalysed by 4-hydroxy-tetrahydrodipicolinate synthase: dapA (MC25239_00262).
(4) (2S,4S)-4-Hydroxy-2,3,4,5-tetrahydrodipicolinate <=> 2,3,4,5-Tetrahydrodipicolinate. 2,3,4,5-Tetrahydrodipicolinate + NAD+ + H2O <=> (2S,4S)-4-Hydroxy-2,3,4,5-tetrahydrodipicolinate + NADH + H+ (R04198, EC 1.17.1.8). Catalysed by 4-hydroxy-tetrahydrodipicolinate reductase: dapB (MC25239_00092). Alternatively: 2,3,4,5-Tetrahydrodipicolinate + NADP+ + H2O <=> (2S,4S)-4-Hydroxy-2,3,4,5-tetrahydrodipicolinate + NADPH + H+ (R04199, EC 1.17.1.8). Catalysed by 4-hydroxy-tetrahydrodipicolinate reductase: dapB.
(5) 2,3,4,5-Tetrahydrodipicolinate <=> LL-2,6-Diaminoheptanedioate. Reaction R07613. No gene is listed for this step.
(6) LL-2,6-Diaminoheptanedioate <=> meso-2,6-Diaminoheptanedioate (R02735, EC 5.1.1.7). Catalysed by diaminopimelate epimerase: dapF (MC25239_01441).
(7) meso-2,6-Diaminoheptanedioate <=> L-Lysine. meso-2,6-Diaminoheptanedioate <=> L-Lysine + CO2 (R00451, EC 4.1.1.20). Catalysed by diaminopimelate decarboxylase: lysA (MC25239_01440).

[Ubiquinone biosynthesis, prokaryotes, chorismate (+ polyprenyl-PP) => ubiquinol (module M00117, partly present)]
(1) Chorismate <=> 4-Hydroxybenzoate. 4-Hydroxybenzoate + Pyruvate <=> Chorismate (R01302, EC 4.1.3.40). Catalysed by chorismate lyase: ubiC (MC25239_01549).
(2) 4-Hydroxybenzoate + all-trans-Polyprenyl diphosphate <=> 4-Hydroxy-3-polyprenylbenzoate. all-trans-Polyprenyl diphosphate + 4-Hydroxybenzoate <=> 4-Hydroxy-3-polyprenylbenzoate + Diphosphate (R05000, EC 2.5.1.39). Catalysed by 4-hydroxybenzoate polyprenyltransferase: ubiA (MC25239_01300).
(3) 4-Hydroxy-3-polyprenylbenzoate <=> 2-Polyprenylphenol. Reaction R04985. No gene is listed for this step.
(4) 2-Polyprenylphenol <=> 2-Polyprenyl-6-hydroxyphenol. 2-Polyprenylphenol + NADPH + H+ + Oxygen <=> 2-Polyprenyl-6-hydroxyphenol + NADP+ + H2O (R08768, EC 1.14.13.240). Catalysed by 2-polyprenylphenol 6-hydroxylase: ubiF (MC25239_01068).
(5) 2-Polyprenyl-6-hydroxyphenol <=> 2-Polyprenyl-6-methoxyphenol. 2-Polyprenyl-6-hydroxyphenol + S-Adenosyl-L-methionine <=> 2-Polyprenyl-6-methoxyphenol + S-Adenosyl-L-homocysteine (R08769, EC 2.1.1.222). Catalysed by 2-polyprenyl-6-hydroxyphenyl methylase / 3-demethylubiquinone-9 3-methyltransferase: ubiG (MC25239_01735).
(6) 2-Polyprenyl-6-methoxyphenol <=> 2-Methoxy-6-all-trans-polyprenyl-1,4-benzoquinol. 2-Polyprenyl-6-methoxyphenol + Oxygen <=> 2-Methoxy-6-all-trans-polyprenyl-1,4-benzoquinol + H2O (R12658, EC 1.14.13.-). Catalysed by 2-octaprenyl-6-methoxyphenol hydroxylase: ubiH_1 (MC25239_01224).
(7) 2-Methoxy-6-all-trans-polyprenyl-1,4-benzoquinol <=> 5-Methoxy-2-methyl-3-(all-trans-polyprenyl)benzene-1,4-diol. S-Adenosyl-L-methionine + 2-Methoxy-6-all-trans-polyprenyl-1,4-benzoquinol <=> S-Adenosyl-L-homocysteine + 5-Methoxy-2-methyl-3-(all-trans-polyprenyl)benzene-1,4-diol (R09737, EC 2.1.1.201). Catalysed by demethylmenaquinone methyltransferase / 2-methoxy-6-polyprenyl-1,4-benzoquinol methylase: ubiE (MC25239_00624).
(8) 5-Methoxy-2-methyl-3-(all-trans-polyprenyl)benzene-1,4-diol <=> 3-Demethylubiquinol. Reaction R12067. No gene is listed for this step.
(9) 3-Demethylubiquinol <=> Ubiquinol. S-Adenosyl-L-methionine + 3-Demethylubiquinol <=> S-Adenosyl-L-homocysteine + Ubiquinol (R12657, EC 2.1.1.64). Catalysed by 2-polyprenyl-6-hydroxyphenyl methylase / 3-demethylubiquinone-9 3-methyltransferase: ubiG.

[Ornithine-ammonia cycle (module M00978, partly present)]
(1) Ammonia <=> L-Glutamine. ATP + L-Glutamate + Ammonia <=> ADP + Orthophosphate + L-Glutamine (R00253, EC 6.3.1.2). Catalysed by glutamine synthetase: glnA (MC25239_01069).
(2) L-Glutamine <=> Carbamoyl phosphate. 2 ATP + L-Glutamine + HCO3- + H2O <=> 2 ADP + Orthophosphate + L-Glutamate + Carbamoyl phosphate (R00575, EC 6.3.5.5). Catalysed by carbamoyl-phosphate synthase large subunit: carB (MC25239_01096); carbamoyl-phosphate synthase small subunit: carA (MC25239_01101).
(3) Carbamoyl phosphate <=> L-Citrulline. Carbamoyl phosphate + L-Ornithine <=> Orthophosphate + L-Citrulline (R01398, EC 2.1.3.3). Catalysed by ornithine carbamoyltransferase: argF (MC25239_00866).
(4) L-Citrulline <=> N-(L-Arginino)succinate. ATP + L-Citrulline + L-Aspartate <=> AMP + Diphosphate + N-(L-Arginino)succinate (R01954, EC 6.3.4.5). Catalysed by argininosuccinate synthase: argG (MC25239_01293).
(5) N-(L-Arginino)succinate <=> L-Arginine. N-(L-Arginino)succinate <=> Fumarate + L-Arginine (R01086, EC 4.3.2.1). Catalysed by argininosuccinate lyase: argH (MC25239_00057).
(6) L-Arginine <=> CO2 + Ammonia. Reaction R13308. No gene is listed for this step.

[Pantothenate biosynthesis, valine/L-aspartate => pantothenate (module M00119, partly present)]
(1) L-Valine <=> 3-Methyl-2-oxobutanoic acid. Reaction R01214 (ilvE), as in step 5 of module M00019.
(2) 3-Methyl-2-oxobutanoic acid <=> 2-Dehydropantoate. 5,10-Methylenetetrahydrofolate + 3-Methyl-2-oxobutanoic acid + H2O <=> Tetrahydrofolate + 2-Dehydropantoate (R01226, EC 2.1.2.11). Catalysed by 3-methyl-2-oxobutanoate hydroxymethyltransferase: panB (MC25239_01742).
(3) 2-Dehydropantoate <=> (R)-Pantoate. Reaction R02472. No gene is listed for this step.
(4) New starting compound: L-Aspartate <=> beta-Alanine. L-Aspartate <=> beta-Alanine + CO2 (R00489, EC 4.1.1.11). Catalysed by aspartate 1-decarboxylase: panD (MC25239_00860).
(5) (R)-Pantoate + beta-Alanine <=> Pantothenate. ATP + (R)-Pantoate + beta-Alanine <=> AMP + Diphosphate + Pantothenate (R02473, EC 6.3.2.1). Catalysed by pantoate--beta-alanine ligase: panC (MC25239_01741).

[C10-C20 isoprenoid biosynthesis, bacteria (module M00364, partly present)]
(1) Dimethylallyl diphosphate + Isopentenyl diphosphate <=> Geranyl diphosphate. Dimethylallyl diphosphate + Isopentenyl diphosphate <=> Diphosphate + Geranyl diphosphate (R01658, EC 2.5.1.1). Catalysed by farnesyl diphosphate synthase: ispA (MC25239_01465).
(2) Geranyl diphosphate + Isopentenyl diphosphate <=> trans,trans-Farnesyl diphosphate. Geranyl diphosphate + Isopentenyl diphosphate <=> Diphosphate + trans,trans-Farnesyl diphosphate (R02003, EC 2.5.1.10). Catalysed by farnesyl diphosphate synthase: ispA.
(3) trans,trans-Farnesyl diphosphate + Isopentenyl diphosphate <=> Geranylgeranyl diphosphate. Reaction R02061. No gene is listed for this step.

[Further reactions]
  3-Oxo-OPC8-CoA <=> OPC6-CoA. OPC6-CoA + Acetyl-CoA <=> CoA + 3-Oxo-OPC8-CoA (R07891, EC 2.3.1.16). Catalysed by acetyl-CoA acyltransferase: fadA (MC25239_00130).
  3-Oxo-OPC6-CoA <=> OPC4-CoA. OPC4-CoA + Acetyl-CoA <=> CoA + 3-Oxo-OPC6-CoA (R07895, EC 2.3.1.16). Catalysed by acetyl-CoA acyltransferase: fadA.
  3-Oxo-OPC4-CoA <=> (+)-7-Isojasmonic acid CoA. (+)-7-Isojasmonic acid CoA + Acetyl-CoA <=> CoA + 3-Oxo-OPC4-CoA (R07899, EC 2.3.1.16). Catalysed by acetyl-CoA acyltransferase: fadA.
  Acetyl-CoA <=> Acetoacetyl-CoA. 2 Acetyl-CoA <=> CoA + Acetoacetyl-CoA (R00238, EC 2.3.1.16, 2.3.1.9). Catalysed by acetyl-CoA C-acetyltransferase: fadI (MC25239_00475); acetyl-CoA acyltransferase: fadA.
  2-Phosphoglycolate <=> Glycolate. 2-Phosphoglycolate + H2O <=> Glycolate + Orthophosphate (R01334, EC 3.1.3.18). Catalysed by phosphoglycolate phosphatase: gph_1 (MC25239_00384).
